Pentose phosphate pathway - Campylobacter jejuni subsp. jejuni 00-2426
KEGG pathway cjej00030
Organism: Campylobacter jejuni subsp. jejuni 00-2426 (Prokaryotes > Bacteria > Campylobacterota > Campylobacter)
Genes are placed on KEGG's reference pathway by orthology. The organism may not use every step.
Class: Metabolism > Carbohydrate metabolism

Pentose phosphate pathway, non-oxidative phase, fructose-6P => ribose-5P (module M00007, complete in this genome)
Step 1: D-Fructose 6-phosphate + D-Glyceraldehyde 3-phosphate <=> D-Erythrose 4-phosphate + D-Xylulose 5-phosphate (R01067, EC 2.2.1.1). Catalysed by transketolase: N564_01636.
Step 2: D-Erythrose 4-phosphate + D-Fructose 6-phosphate <=> Sedoheptulose 7-phosphate + D-Glyceraldehyde 3-phosphate. Sedoheptulose 7-phosphate + D-Glyceraldehyde 3-phosphate <=> D-Erythrose 4-phosphate + D-Fructose 6-phosphate (R08575, EC 2.2.1.2). Catalysed by transaldolase: N564_00265.
Step 3: Sedoheptulose 7-phosphate + D-Glyceraldehyde 3-phosphate <=> D-Ribose 5-phosphate + D-Xylulose 5-phosphate (R01641, EC 2.2.1.1). Catalysed by transketolase: N564_01636.
Step 4: D-Xylulose 5-phosphate <=> D-Ribulose 5-phosphate. D-Ribulose 5-phosphate <=> D-Xylulose 5-phosphate (R01529, EC 5.1.3.1). Catalysed by ribulose-phosphate 3-epimerase: N564_00433.
Step 5: D-Ribulose 5-phosphate <=> D-Ribose 5-phosphate. D-Ribose 5-phosphate <=> D-Ribulose 5-phosphate (R01056, EC 5.3.1.6). Catalysed by ribose 5-phosphate isomerase B: N564_00892.

Pentose phosphate pathway (Pentose phosphate cycle) (module M00004, partly present)
Step 1: beta-D-Glucose 6-phosphate => D-Glucono-1,5-lactone 6-phosphate. Reaction R02736 or R10907. No gene is listed for this step.
Step 2: D-Glucono-1,5-lactone 6-phosphate => 6-Phospho-D-gluconate. Reaction R02035. No gene is listed for this step.
Step 3: 6-Phospho-D-gluconate => D-Ribulose 5-phosphate. Reaction R01528 or R10221. No gene is listed for this step.
Step 4: D-Ribulose 5-phosphate <=> D-Xylulose 5-phosphate. Reaction R01529 (N564_00433), as in step 4 of module M00007.
Step 5: From the product of step 3: D-Ribulose 5-phosphate <=> D-Ribose 5-phosphate. Reaction R01056 (N564_00892), as in step 5 of module M00007.
Step 6: D-Ribose 5-phosphate + D-Xylulose 5-phosphate <=> Sedoheptulose 7-phosphate + D-Glyceraldehyde 3-phosphate. Reaction R01641 (N564_01636), as in step 3 of module M00007.
Step 7: Sedoheptulose 7-phosphate + D-Glyceraldehyde 3-phosphate <=> D-Erythrose 4-phosphate + D-Fructose 6-phosphate. Reaction R08575 (N564_00265), as in step 2 of module M00007.
Step 8: D-Erythrose 4-phosphate + D-Xylulose 5-phosphate <=> D-Fructose 6-phosphate + D-Glyceraldehyde 3-phosphate. Reaction R01067 (N564_01636), as in step 1 of module M00007.
Step 9: D-Fructose 6-phosphate <=> alpha-D-Glucose 6-phosphate. alpha-D-Glucose 6-phosphate <=> D-Fructose 6-phosphate (R13199, EC 5.3.1.9). Catalysed by glucose-6-phosphate isomerase: N564_01526.
Step 10: alpha-D-Glucose 6-phosphate <=> beta-D-Glucose 6-phosphate (R02739, EC 5.3.1.9). Catalysed by glucose-6-phosphate isomerase: N564_01526.

Further reactions
- D-Fructose 1,6-bisphosphate <=> D-Glyceraldehyde 3-phosphate. D-Fructose 1,6-bisphosphate <=> Glycerone phosphate + D-Glyceraldehyde 3-phosphate (R01068, EC 4.1.2.13). Catalysed by fructose-bisphosphate aldolase, class II: N564_00585.
- D-Ribose 5-phosphate <=> 5-Phospho-alpha-D-ribose 1-diphosphate. ATP + D-Ribose 5-phosphate <=> AMP + 5-Phospho-alpha-D-ribose 1-diphosphate (R01049, EC 2.7.6.1). Catalysed by ribose-phosphate pyrophosphokinase: N564_00885.
- D-Fructose 1,6-bisphosphate => D-Fructose 6-phosphate. D-Fructose 1,6-bisphosphate + H2O <=> D-Fructose 6-phosphate + Orthophosphate (R00762, EC 3.1.3.11). Catalysed by fructose-1,6-bisphosphatase I: N564_00816.
- alpha-D-Glucose 6-phosphate <=> beta-D-Fructose 6-phosphate (R02740, EC 5.3.1.9). Catalysed by glucose-6-phosphate isomerase: N564_01526.
- D-Gluconic acid => 2-Keto-D-gluconic acid. D-Gluconic acid + FAD <=> 2-Keto-D-gluconic acid + FADH2 (R01741, EC 1.1.99.3). Catalysed by gluconate 2-dehydrogenase alpha chain: N564_00398; gluconate 2-dehydrogenase gamma chain: N564_00397.
- alpha-D-Ribose 1-phosphate <=> D-Ribose 5-phosphate (R01057, EC 5.4.2.2). Catalysed by phosphomannomutase / phosphoglucomutase: N564_01404.

Modules complete in this genome
- PRPP biosynthesis, ribose-5P => PRPP (M00005)
- Pentose phosphate pathway, non-oxidative phase, fructose-6P => ribose-5P (M00007)
